# Cardiolipin Biosynthesis CL(i-13:0/a-17:0/a-13:0/a-17:0)[rac] (SMP0420713)

Organism: Mus musculus
Category: Metabolite Pathway / Metabolic

## Description
Cardiolipin (CL) is an important component of the inner mitochondrial membrane where it constitutes about 20% of the total lipid composition. It is essential for the optimal function of numerous enzymes that are involved in mitochondrial energy metabolism (Wikipedia). Cardiolipin biosynthesis occurs mainly in the mitochondria, but there also exists an alternative synthesis route for CDP-diacylglycerol that takes place in the endoplasmic reticulum. This second route may supplement this pathway. All membrane-localized enzymes are coloured dark green in the image. First, dihydroxyacetone phosphate (or glycerone phosphate) from glycolysis is used by the cytosolic enzyme glycerol-3-phosphate dehydrogenase [NAD(+)] to synthesize sn-glycerol 3-phosphate. Second, the mitochondrial outer membrane enzyme glycerol-3-phosphate acyltransferase esterifies an acyl-group to the sn-1 position of sn-glycerol 3-phosphate to form 1-acyl-sn-glycerol 3-phosphate (lysophosphatidic acid or LPA). Third, the enzyme 1-acyl-sn-glycerol-3-phosphate acyltransferase converts LPA into phosphatidic acid (PA or 1,2-diacyl-sn-glycerol 3-phosphate) by esterifying an acyl-group to the sn-2 position of the glycerol backbone. PA is then transferred to the inner mitochondrial membrane to continue cardiolipin synthesis. Fourth, magnesium-dependent phosphatidate cytidylyltransferase catalyzes the conversion of PA into CDP-diacylglycerol. Fifth, CDP-diacylglycerol--glycerol-3-phosphate 3-phosphatidyltransferase synthesizes phosphatidylglycerophosphate (PGP). Sixth, phosphatidylglycerophosphatase and protein-tyrosine phosphatase dephosphorylates PGP to form phosphatidylglycerol (PG). Last, cardiolipin synthase catalyzes the synthesis of cardiolipin by transferring a phosphatidyl group from a second CDP-diacylglycerol to PG. It requires a divalent metal cation cofactor.

## Proteins
Glycerol-3-phosphate dehydrogenase [NAD(+)], cytoplasmic (Gpd1, P13707); Glycerol-3-phosphate dehydrogenase [NAD(+)], cytoplasmic (Gpd1, Q5DTS5); 1-Acyl-sn-glycerol-3-phosphate acyltransferase epsilon (Agpat5, Q9D1E8); 1-acyl-sn-glycerol-3-phosphate acyltransferase epsilon (Agpat5, Q8CGN6); Phosphatidate cytidylyltransferase 2 (Cds2, Q99L43); Phosphatidate cytidylyltransferase 2 (Cds2, Q6NSU1); CDP-diacylglycerol--glycerol-3-phosphate 3-phosphatidyltransferase, mitochondrial (Pgs1, Q8BHF7); CDP-diacylglycerol--glycerol-3-phosphate 3-phosphatidyltransferase, mitochondrial (Pgs1, Q8R4R7); Phosphatidylglycerophosphatase and protein-tyrosine phosphatase 1 (Ptpmt1, Q66GT5); Phosphatidylglycerophosphatase and protein-tyrosine phosphatase 1 (Ptpmt1, Q9D622); Glycerol-3-phosphate acyltransferase; Cardiolipin synthase

## Genes in the diagram
Gpam, Crls1

## Metabolites
Anteisoheptadecanoyl-CoA; CDP-DG(a-13:0/a-17:0); CDP-DG(i-13:0/a-17:0); Coenzyme A; Cytidine monophosphate; Cytidine triphosphate; Dihydroxyacetone phosphate; Glycerol 3-phosphate; Hydrogen Ion; Isotridecanoyl-CoA; LysoPA(i-13:0/0:0); NAD; NADH; PA(i-13:0/a-17:0); PG(16:0/16:0); PGP(i-13:0/a-17:0); Phosphate; Pyrophosphate; Water

## Reactions among these elements
1. Dihydroxyacetone phosphate + NADH => Glycerol 3-phosphate + NAD; enzyme: Glycerol-3-phosphate dehydrogenase [NAD(+)], cytoplasmic (Gpd1)
2. Isotridecanoyl-CoA + Glycerol 3-phosphate => Coenzyme A + LysoPA(i-13:0/0:0); enzyme: Glycerol-3-phosphate acyltransferase
3. LysoPA(i-13:0/0:0) + Anteisoheptadecanoyl-CoA => PA(i-13:0/a-17:0) + Coenzyme A; enzyme: 1-Acyl-sn-glycerol-3-phosphate acyltransferase epsilon
4. Cytidine triphosphate + PA(i-13:0/a-17:0) => Pyrophosphate + CDP-DG(i-13:0/a-17:0); enzyme: Phosphatidate cytidylyltransferase 2
5. CDP-DG(i-13:0/a-17:0) + Glycerol 3-phosphate => PGP(i-13:0/a-17:0) + Cytidine monophosphate; enzyme: CDP-diacylglycerol--glycerol-3-phosphate 3-phosphatidyltransferase, mitochondrial

## References
PMID 3027100, PMID 3755721, PMID 3015943, PMID 1721057, PMID 16682971, PMID 16141072